Pathway: Metabolic pathways - Vagococcus luciliae (part 1 of 4)
KEGG pathway vlc01100
Organism: Vagococcus luciliae (Prokaryotes > Bacteria > Bacilli > Vagococcus)
Genes are placed on KEGG's reference pathway by orthology. The organism may not use every step.
Class: Pathway map

[Fatty acid biosynthesis, elongation (module M00083, complete in this genome)]
1) Acetyl-[acyl-carrier protein] + Malonyl-[acyl-carrier protein] <=> Acetoacetyl-[acp]. Acetyl-[acyl-carrier protein] + Malonyl-[acyl-carrier protein] <=> Acetoacetyl-[acp] + CO2 + Acyl-carrier protein (R04355, EC 2.3.1.179). Catalysed by 3-oxoacyl-[acyl-carrier-protein] synthase II: fabF (G314FT_13470).
2) Acetoacetyl-[acp] <=> (3R)-3-Hydroxybutanoyl-[acyl-carrier protein]. (3R)-3-Hydroxybutanoyl-[acyl-carrier protein] + NADP+ <=> Acetoacetyl-[acp] + NADPH + H+ (R04533, EC 1.1.1.100). Catalysed by 3-oxoacyl-[acyl-carrier protein] reductase: fabG_1 (G314FT_02070), fabG_2 (G314FT_08250), fabG_3 (G314FT_13460).
3) (3R)-3-Hydroxybutanoyl-[acyl-carrier protein] <=> But-2-enoyl-[acyl-carrier protein]. (3R)-3-Hydroxybutanoyl-[acyl-carrier protein] <=> But-2-enoyl-[acyl-carrier protein] + H2O (R04428, EC 4.2.1.59). Catalysed by 3-hydroxyacyl-[acyl-carrier-protein] dehydratase: fabZ (G314FT_13490).
4) But-2-enoyl-[acyl-carrier protein] <=> Butyryl-[acp]. Butyryl-[acp] + NAD+ <=> But-2-enoyl-[acyl-carrier protein] + NADH + H+ (R04429, EC 1.3.1.9). Catalysed by enoyl-[acyl-carrier protein] reductase II: G314FT_13440.
5) Butyryl-[acp] + Malonyl-[acyl-carrier protein] <=> 3-Oxohexanoyl-[acp]. Butyryl-[acp] + Malonyl-[acyl-carrier protein] <=> 3-Oxohexanoyl-[acp] + CO2 + Acyl-carrier protein (R04952, EC 2.3.1.179). Catalysed by 3-oxoacyl-[acyl-carrier-protein] synthase II: fabF.
6) 3-Oxohexanoyl-[acp] <=> (3R)-3-Hydroxyhexanoyl-[acyl-carrier protein]. (3R)-3-Hydroxyhexanoyl-[acyl-carrier protein] + NADP+ <=> 3-Oxohexanoyl-[acp] + NADPH + H+ (R04953, EC 1.1.1.100). Catalysed by 3-oxoacyl-[acyl-carrier protein] reductase: fabG_1, fabG_2, fabG_3.
7) (3R)-3-Hydroxyhexanoyl-[acyl-carrier protein] <=> trans-Hex-2-enoyl-[acp]. (3R)-3-Hydroxyhexanoyl-[acyl-carrier protein] <=> trans-Hex-2-enoyl-[acp] + H2O (R04954, EC 4.2.1.59). Catalysed by 3-hydroxyacyl-[acyl-carrier-protein] dehydratase: fabZ.
8) trans-Hex-2-enoyl-[acp] <=> Hexanoyl-[acp]. Hexanoyl-[acp] + NAD+ <=> trans-Hex-2-enoyl-[acp] + NADH + H+ (R04955, EC 1.3.1.9). Catalysed by enoyl-[acyl-carrier protein] reductase II: G314FT_13440.
9) Hexanoyl-[acp] + Malonyl-[acyl-carrier protein] <=> 3-Oxooctanoyl-[acp]. Hexanoyl-[acp] + Malonyl-[acyl-carrier protein] <=> 3-Oxooctanoyl-[acp] + CO2 + Acyl-carrier protein (R04957, EC 2.3.1.179). Catalysed by 3-oxoacyl-[acyl-carrier-protein] synthase II: fabF.
10) 3-Oxooctanoyl-[acp] <=> (3R)-3-Hydroxyoctanoyl-[acyl-carrier protein]. (3R)-3-Hydroxyoctanoyl-[acyl-carrier protein] + NADP+ <=> 3-Oxooctanoyl-[acp] + NADPH + H+ (R04536, EC 1.1.1.100). Catalysed by 3-oxoacyl-[acyl-carrier protein] reductase: fabG_1, fabG_2, fabG_3.
11) (3R)-3-Hydroxyoctanoyl-[acyl-carrier protein] <=> trans-Oct-2-enoyl-[acp]. (3R)-3-Hydroxyoctanoyl-[acyl-carrier protein] <=> trans-Oct-2-enoyl-[acp] + H2O (R04537, EC 4.2.1.59). Catalysed by 3-hydroxyacyl-[acyl-carrier-protein] dehydratase: fabZ.
12) trans-Oct-2-enoyl-[acp] <=> Octanoyl-[acp]. Octanoyl-[acp] + NAD+ <=> trans-Oct-2-enoyl-[acp] + NADH + H+ (R04958, EC 1.3.1.9). Catalysed by enoyl-[acyl-carrier protein] reductase II: G314FT_13440.
13) Octanoyl-[acp] + Malonyl-[acyl-carrier protein] <=> 3-Oxodecanoyl-[acp]. Octanoyl-[acp] + Malonyl-[acyl-carrier protein] <=> 3-Oxodecanoyl-[acp] + CO2 + Acyl-carrier protein (R04960, EC 2.3.1.179). Catalysed by 3-oxoacyl-[acyl-carrier-protein] synthase II: fabF.
14) 3-Oxodecanoyl-[acp] <=> (3R)-3-Hydroxydecanoyl-[acyl-carrier protein]. (3R)-3-Hydroxydecanoyl-[acyl-carrier protein] + NADP+ <=> 3-Oxodecanoyl-[acp] + NADPH (R04534, EC 1.1.1.100). Catalysed by 3-oxoacyl-[acyl-carrier protein] reductase: fabG_1, fabG_2, fabG_3.
15) (3R)-3-Hydroxydecanoyl-[acyl-carrier protein] <=> trans-Dec-2-enoyl-[acp]. (3R)-3-Hydroxydecanoyl-[acyl-carrier protein] <=> trans-Dec-2-enoyl-[acp] + H2O (R04535, EC 4.2.1.59). Catalysed by 3-hydroxyacyl-[acyl-carrier-protein] dehydratase: fabZ.
16) trans-Dec-2-enoyl-[acp] <=> Decanoyl-[acp]. Decanoyl-[acp] + NAD+ <=> trans-Dec-2-enoyl-[acp] + NADH + H+ (R04961, EC 1.3.1.9). Catalysed by enoyl-[acyl-carrier protein] reductase II: G314FT_13440.
17) Decanoyl-[acp] + Malonyl-[acyl-carrier protein] <=> 3-Oxododecanoyl-[acp]. Decanoyl-[acp] + Malonyl-[acyl-carrier protein] <=> 3-Oxododecanoyl-[acp] + CO2 + Acyl-carrier protein (R04963, EC 2.3.1.179). Catalysed by 3-oxoacyl-[acyl-carrier-protein] synthase II: fabF.
18) 3-Oxododecanoyl-[acp] <=> (3R)-3-Hydroxydodecanoyl-[acyl-carrier protein]. (3R)-3-Hydroxydodecanoyl-[acyl-carrier protein] + NADP+ <=> 3-Oxododecanoyl-[acp] + NADPH + H+ (R04964, EC 1.1.1.100). Catalysed by 3-oxoacyl-[acyl-carrier protein] reductase: fabG_1, fabG_2, fabG_3.
19) (3R)-3-Hydroxydodecanoyl-[acyl-carrier protein] <=> trans-Dodec-2-enoyl-[acp]. (3R)-3-Hydroxydodecanoyl-[acyl-carrier protein] <=> trans-Dodec-2-enoyl-[acp] + H2O (R04965, EC 4.2.1.59). Catalysed by 3-hydroxyacyl-[acyl-carrier-protein] dehydratase: fabZ.
20) trans-Dodec-2-enoyl-[acp] <=> Dodecanoyl-[acyl-carrier protein]. Dodecanoyl-[acyl-carrier protein] + NAD+ <=> trans-Dodec-2-enoyl-[acp] + NADH + H+ (R04724, EC 1.3.1.9). Catalysed by enoyl-[acyl-carrier protein] reductase II: G314FT_13440.
21) Dodecanoyl-[acyl-carrier protein] + Malonyl-[acyl-carrier protein] <=> 3-Oxotetradecanoyl-[acp]. Dodecanoyl-[acyl-carrier protein] + Malonyl-[acyl-carrier protein] <=> 3-Oxotetradecanoyl-[acp] + CO2 + Acyl-carrier protein (R04726, EC 2.3.1.179). Catalysed by 3-oxoacyl-[acyl-carrier-protein] synthase II: fabF.
22) 3-Oxotetradecanoyl-[acp] <=> (3R)-3-Hydroxytetradecanoyl-[acyl-carrier protein]. (3R)-3-Hydroxytetradecanoyl-[acyl-carrier protein] + NADP+ <=> 3-Oxotetradecanoyl-[acp] + NADPH + H+ (R04566, EC 1.1.1.100). Catalysed by 3-oxoacyl-[acyl-carrier protein] reductase: fabG_1, fabG_2, fabG_3.
23) (3R)-3-Hydroxytetradecanoyl-[acyl-carrier protein] <=> trans-Tetradec-2-enoyl-[acp]. (3R)-3-Hydroxytetradecanoyl-[acyl-carrier protein] <=> trans-Tetradec-2-enoyl-[acp] + H2O (R04568, EC 4.2.1.59). Catalysed by 3-hydroxyacyl-[acyl-carrier-protein] dehydratase: fabZ.
24) trans-Tetradec-2-enoyl-[acp] <=> Tetradecanoyl-[acp]. Tetradecanoyl-[acp] + NAD+ <=> trans-Tetradec-2-enoyl-[acp] + NADH + H+ (R04966, EC 1.3.1.9). Catalysed by enoyl-[acyl-carrier protein] reductase II: G314FT_13440.
25) Tetradecanoyl-[acp] + Malonyl-[acyl-carrier protein] <=> 3-Oxohexadecanoyl-[acp]. Tetradecanoyl-[acp] + Malonyl-[acyl-carrier protein] <=> 3-Oxohexadecanoyl-[acp] + CO2 + Acyl-carrier protein (R04968, EC 2.3.1.179). Catalysed by 3-oxoacyl-[acyl-carrier-protein] synthase II: fabF.
26) 3-Oxohexadecanoyl-[acp] <=> (3R)-3-Hydroxypalmitoyl-[acyl-carrier protein]. (3R)-3-Hydroxypalmitoyl-[acyl-carrier protein] + NADP+ <=> 3-Oxohexadecanoyl-[acp] + NADPH + H+ (R04543, EC 1.1.1.100). Catalysed by 3-oxoacyl-[acyl-carrier protein] reductase: fabG_1, fabG_2, fabG_3.
27) (3R)-3-Hydroxypalmitoyl-[acyl-carrier protein] <=> trans-Hexadec-2-enoyl-[acp]. (3R)-3-Hydroxypalmitoyl-[acyl-carrier protein] <=> trans-Hexadec-2-enoyl-[acp] + H2O (R04544, EC 4.2.1.59). Catalysed by 3-hydroxyacyl-[acyl-carrier-protein] dehydratase: fabZ.
28) trans-Hexadec-2-enoyl-[acp] <=> Hexadecanoyl-[acp]. Hexadecanoyl-[acp] + NAD+ <=> trans-Hexadec-2-enoyl-[acp] + NADH + H+ (R04969, EC 1.3.1.9). Catalysed by enoyl-[acyl-carrier protein] reductase II: G314FT_13440.

[De novo purine biosynthesis, PRPP + glutamine => IMP (module M00048, complete in this genome)]
1) 5-Phospho-alpha-D-ribose 1-diphosphate + L-Glutamine <=> 5-Phosphoribosylamine. 5-Phosphoribosylamine + Diphosphate + L-Glutamate <=> L-Glutamine + 5-Phospho-alpha-D-ribose 1-diphosphate + H2O (R01072, EC 2.4.2.14). Catalysed by amidophosphoribosyltransferase: purF (G314FT_20140).
2) 5-Phosphoribosylamine <=> 5'-Phosphoribosylglycinamide. ATP + 5-Phosphoribosylamine + Glycine <=> ADP + Orthophosphate + 5'-Phosphoribosylglycinamide (R04144, EC 6.3.4.13). Catalysed by phosphoribosylamine---glycine ligase: purD (G314FT_20100).
3) 5'-Phosphoribosylglycinamide <=> 5'-Phosphoribosyl-N-formylglycinamide. 10-Formyltetrahydrofolate + 5'-Phosphoribosylglycinamide <=> Tetrahydrofolate + 5'-Phosphoribosyl-N-formylglycinamide (R04325, EC 2.1.2.2). Catalysed by phosphoribosylglycinamide formyltransferase 1: purN (G314FT_20120).
4) 5'-Phosphoribosyl-N-formylglycinamide <=> 2-(Formamido)-N1-(5'-phosphoribosyl)acetamidine. ATP + 5'-Phosphoribosyl-N-formylglycinamide + L-Glutamine + H2O <=> ADP + Orthophosphate + 2-(Formamido)-N1-(5'-phosphoribosyl)acetamidine + L-Glutamate (R04463, EC 6.3.5.3). Catalysed by phosphoribosylformylglycinamidine synthase subunit PurS: purS (G314FT_20170); phosphoribosylformylglycinamidine synthase subunit PurQ / glutaminase: purQ (G314FT_20160); phosphoribosylformylglycinamidine synthase subunit PurL: purL (G314FT_20150).
5) 2-(Formamido)-N1-(5'-phosphoribosyl)acetamidine <=> Aminoimidazole ribotide. ATP + 2-(Formamido)-N1-(5'-phosphoribosyl)acetamidine <=> ADP + Orthophosphate + Aminoimidazole ribotide (R04208, EC 6.3.3.1). Catalysed by phosphoribosylformylglycinamidine cyclo-ligase: purM (G314FT_20130).
6) Aminoimidazole ribotide <=> 5-Carboxyamino-1-(5-phospho-D-ribosyl)imidazole. ATP + Aminoimidazole ribotide + HCO3- <=> ADP + Orthophosphate + 5-Carboxyamino-1-(5-phospho-D-ribosyl)imidazole (R07404, EC 6.3.4.18). Catalysed by 5-(carboxyamino)imidazole ribonucleotide synthase: purK_1 (G314FT_12900), purK_2 (G314FT_20200).
7) 5-Carboxyamino-1-(5-phospho-D-ribosyl)imidazole <=> 1-(5-Phospho-D-ribosyl)-5-amino-4-imidazolecarboxylate (R07405, EC 5.4.99.18). Catalysed by 5-(carboxyamino)imidazole ribonucleotide mutase: purE (G314FT_20210).
8) 1-(5-Phospho-D-ribosyl)-5-amino-4-imidazolecarboxylate <=> 1-(5'-Phosphoribosyl)-5-amino-4-(N-succinocarboxamide)-imidazole. ATP + 1-(5-Phospho-D-ribosyl)-5-amino-4-imidazolecarboxylate + L-Aspartate <=> ADP + Orthophosphate + 1-(5'-Phosphoribosyl)-5-amino-4-(N-succinocarboxamide)-imidazole (R04591, EC 6.3.2.6). Catalysed by phosphoribosylaminoimidazole-succinocarboxamide synthase: purC (G314FT_20180).
9) 1-(5'-Phosphoribosyl)-5-amino-4-(N-succinocarboxamide)-imidazole <=> 1-(5'-Phosphoribosyl)-5-amino-4-imidazolecarboxamide. 1-(5'-Phosphoribosyl)-5-amino-4-(N-succinocarboxamide)-imidazole <=> Fumarate + 1-(5'-Phosphoribosyl)-5-amino-4-imidazolecarboxamide (R04559, EC 4.3.2.2). Catalysed by adenylosuccinate lyase: purB (G314FT_20190).
10) 1-(5'-Phosphoribosyl)-5-amino-4-imidazolecarboxamide <=> 1-(5'-Phosphoribosyl)-5-formamido-4-imidazolecarboxamide. 10-Formyltetrahydrofolate + 1-(5'-Phosphoribosyl)-5-amino-4-imidazolecarboxamide <=> Tetrahydrofolate + 1-(5'-Phosphoribosyl)-5-formamido-4-imidazolecarboxamide (R04560, EC 2.1.2.3). Catalysed by phosphoribosylaminoimidazolecarboxamide formyltransferase / IMP cyclohydrolase: purH (G314FT_20110).
11) 1-(5'-Phosphoribosyl)-5-formamido-4-imidazolecarboxamide <=> IMP. IMP + H2O <=> 1-(5'-Phosphoribosyl)-5-formamido-4-imidazolecarboxamide (R01127, EC 3.5.4.10). Catalysed by phosphoribosylaminoimidazolecarboxamide formyltransferase / IMP cyclohydrolase: purH.

[Glycolysis (Embden-Meyerhof pathway), glucose => pyruvate (module M00001, complete in this genome)]
1) alpha-D-Glucose <=> alpha-D-Glucose 6-phosphate. ATP + alpha-D-Glucose <=> ADP + alpha-D-Glucose 6-phosphate (R01786, EC 2.7.1.2). Catalysed by glucokinase: glcK (G314FT_16750).
2) alpha-D-Glucose 6-phosphate <=> D-Fructose 6-phosphate (R13199, EC 5.3.1.9). Catalysed by glucose-6-phosphate isomerase: pgi (G314FT_15910).
3) D-Fructose 6-phosphate <=> D-Fructose 1,6-bisphosphate. ATP + D-Fructose 6-phosphate <=> ADP + D-Fructose 1,6-bisphosphate (R00756, EC 2.7.1.11). Catalysed by 6-phosphofructokinase 1: pfkA (G314FT_17230).
4) D-Fructose 1,6-bisphosphate <=> Glycerone phosphate + D-Glyceraldehyde 3-phosphate (R01068, EC 4.1.2.13). Catalysed by fructose-bisphosphate aldolase, class I: fda (G314FT_19410); fructose-bisphosphate aldolase, class II: fba (G314FT_12520).
5) Glycerone phosphate <=> D-Glyceraldehyde 3-phosphate. D-Glyceraldehyde 3-phosphate <=> Glycerone phosphate (R01015, EC 5.3.1.1). Catalysed by triosephosphate isomerase (TIM): tpiA (G314FT_13070).
6) D-Glyceraldehyde 3-phosphate <=> 3-Phospho-D-glyceroyl phosphate. D-Glyceraldehyde 3-phosphate + Orthophosphate + NAD+ <=> 3-Phospho-D-glyceroyl phosphate + NADH + H+ (R01061, EC 1.2.1.12). Catalysed by glyceraldehyde 3-phosphate dehydrogenase (phosphorylating): gap (G314FT_13050).
7) 3-Phospho-D-glyceroyl phosphate <=> 3-Phospho-D-glycerate. ATP + 3-Phospho-D-glycerate <=> ADP + 3-Phospho-D-glyceroyl phosphate (R01512, EC 2.7.2.3). Catalysed by phosphoglycerate kinase: pgk (G314FT_13060).
8) 3-Phospho-D-glycerate <=> 2-Phospho-D-glycerate. 2-Phospho-D-glycerate <=> 3-Phospho-D-glycerate (R01518, EC 5.4.2.11, 5.4.2.12). Catalysed by 2,3-bisphosphoglycerate-dependent phosphoglycerate mutase: gpmA (G314FT_05750); 2,3-bisphosphoglycerate-independent phosphoglycerate mutase: gpmI (G314FT_13080).
9) 2-Phospho-D-glycerate <=> Phosphoenolpyruvate. 2-Phospho-D-glycerate <=> Phosphoenolpyruvate + H2O (R00658, EC 4.2.1.11). Catalysed by enolase 1/2/3: eno (G314FT_13090).
10) Phosphoenolpyruvate <=> Pyruvate. ATP + Pyruvate <=> ADP + Phosphoenolpyruvate (R00200, EC 2.7.1.40). Catalysed by pyruvate kinase: pyk (G314FT_17220).

[UDP-MurNAc biosynthesis, Fru-6P => UDP-MurNAc (module M00995, complete in this genome)]
1) D-Fructose 6-phosphate <=> D-Glucosamine 6-phosphate. L-Glutamine + D-Fructose 6-phosphate <=> L-Glutamate + D-Glucosamine 6-phosphate (R00768, EC 2.6.1.16). Catalysed by glutamine---fructose-6-phosphate transaminase (isomerizing): glmS (G314FT_14690).
2) D-Glucosamine 6-phosphate <=> alpha-D-Glucosamine 1-phosphate. alpha-D-Glucosamine 1-phosphate <=> D-Glucosamine 6-phosphate (R02060, EC 5.4.2.10). Catalysed by phosphoglucosamine mutase: glmM (G314FT_14680).
3) alpha-D-Glucosamine 1-phosphate <=> N-Acetyl-alpha-D-glucosamine 1-phosphate. Acetyl-CoA + alpha-D-Glucosamine 1-phosphate <=> CoA + N-Acetyl-alpha-D-glucosamine 1-phosphate (R05332, EC 2.3.1.157). Catalysed by bifunctional UDP-N-acetylglucosamine pyrophosphorylase / glucosamine-1-phosphate N-acetyltransferase: glmU (G314FT_02020).
4) N-Acetyl-alpha-D-glucosamine 1-phosphate <=> UDP-N-acetyl-alpha-D-glucosamine. UTP + N-Acetyl-alpha-D-glucosamine 1-phosphate <=> Diphosphate + UDP-N-acetyl-alpha-D-glucosamine (R00416, EC 2.7.7.23). Catalysed by bifunctional UDP-N-acetylglucosamine pyrophosphorylase / glucosamine-1-phosphate N-acetyltransferase: glmU.
5) UDP-N-acetyl-alpha-D-glucosamine <=> UDP-N-acetyl-3-(1-carboxyvinyl)-D-glucosamine. Phosphoenolpyruvate + UDP-N-acetyl-alpha-D-glucosamine <=> UDP-N-acetyl-3-(1-carboxyvinyl)-D-glucosamine + Orthophosphate (R00660, EC 2.5.1.7). Catalysed by UDP-N-acetylglucosamine 1-carboxyvinyltransferase: murAB (G314FT_12530), murA1 (G314FT_17760).
6) UDP-N-acetyl-3-(1-carboxyvinyl)-D-glucosamine <=> UDP-N-acetylmuramate. UDP-N-acetylmuramate + NAD+ <=> UDP-N-acetyl-3-(1-carboxyvinyl)-D-glucosamine + NADH + H+ (R03191, EC 1.3.1.98). Catalysed by UDP-N-acetylmuramate dehydrogenase: murB (G314FT_01880). Alternatively: UDP-N-acetylmuramate + NADP+ <=> UDP-N-acetyl-3-(1-carboxyvinyl)-D-glucosamine + NADPH + H+ (R03192, EC 1.3.1.98). Catalysed by UDP-N-acetylmuramate dehydrogenase: murB.

[Threonine biosynthesis, aspartate => homoserine => threonine (module M00018, complete in this genome)]
1) L-Aspartate <=> 4-Phospho-L-aspartate. ATP + L-Aspartate <=> ADP + 4-Phospho-L-aspartate (R00480, EC 2.7.2.4). Catalysed by aspartate kinase: lysC (G314FT_07270), yclM (G314FT_16900).
2) 4-Phospho-L-aspartate <=> L-Aspartate 4-semialdehyde. L-Aspartate 4-semialdehyde + Orthophosphate + NADP+ <=> 4-Phospho-L-aspartate + NADPH + H+ (R02291, EC 1.2.1.11). Catalysed by aspartate-semialdehyde dehydrogenase: asd (G314FT_16910).
3) L-Aspartate 4-semialdehyde <=> L-Homoserine. L-Homoserine + NAD+ <=> L-Aspartate 4-semialdehyde + NADH + H+ (R01773, EC 1.1.1.3). Catalysed by homoserine dehydrogenase: hom (G314FT_16890). Alternatively: L-Homoserine + NADP+ <=> L-Aspartate 4-semialdehyde + NADPH + H+ (R01775, EC 1.1.1.3). Catalysed by homoserine dehydrogenase: hom.
4) L-Homoserine <=> O-Phospho-L-homoserine. ATP + L-Homoserine <=> ADP + O-Phospho-L-homoserine (R01771, EC 2.7.1.39). Catalysed by homoserine kinase: thrB (G314FT_16870).
5) O-Phospho-L-homoserine <=> L-Threonine. O-Phospho-L-homoserine + H2O <=> L-Threonine + Orthophosphate (R01466, EC 4.2.3.1). Catalysed by threonine synthase: thrC (G314FT_16880).

[Pentose phosphate pathway, oxidative phase, glucose-6P => ribulose-5P (module M00006, complete in this genome)]
1) beta-D-Glucose 6-phosphate <=> D-Glucono-1,5-lactone 6-phosphate. beta-D-Glucose 6-phosphate + NADP+ <=> D-Glucono-1,5-lactone 6-phosphate + NADPH + H+ (R02736, EC 1.1.1.363, 1.1.1.49). Catalysed by glucose-6-phosphate 1-dehydrogenase: zwf (G314FT_10860). Alternatively: beta-D-Glucose 6-phosphate + NAD+ <=> D-Glucono-1,5-lactone 6-phosphate + NADH + H+ (R10907, EC 1.1.1.363). Catalysed by glucose-6-phosphate 1-dehydrogenase: zwf.
2) D-Glucono-1,5-lactone 6-phosphate <=> 6-Phospho-D-gluconate. D-Glucono-1,5-lactone 6-phosphate + H2O <=> 6-Phospho-D-gluconate (R02035, EC 3.1.1.31). Catalysed by 6-phosphogluconolactonase: pgl (G314FT_19710).
3) 6-Phospho-D-gluconate <=> D-Ribulose 5-phosphate. 6-Phospho-D-gluconate + NADP+ <=> D-Ribulose 5-phosphate + CO2 + NADPH + H+ (R01528, EC 1.1.1.44). Catalysed by 6-phosphogluconate dehydrogenase: gnd_1 (G314FT_09720), gnd_2 (G314FT_12440). Alternatively: 6-Phospho-D-gluconate + NAD+ <=> D-Ribulose 5-phosphate + CO2 + NADH + H+ (R10221, EC 1.1.1.343). Catalysed by 6-phosphogluconate dehydrogenase: gnd_1, gnd_2.

[C1-unit interconversion, prokaryotes (module M00140, complete in this genome)]
1) Tetrahydrofolate <=> 5,10-Methylenetetrahydrofolate. 5,10-Methylenetetrahydrofolate + Glycine + H2O <=> Tetrahydrofolate + L-Serine (R00945, EC 2.1.2.1). Catalysed by glycine hydroxymethyltransferase: glyA (G314FT_19540).
2) 5,10-Methylenetetrahydrofolate <=> 5,10-Methenyltetrahydrofolate. 5,10-Methylenetetrahydrofolate + NADP+ <=> 5,10-Methenyltetrahydrofolate + NADPH (R01220, EC 1.5.1.5). Catalysed by methylenetetrahydrofolate dehydrogenase (NADP+) / methenyltetrahydrofolate cyclohydrolase: folD (G314FT_00560).
3) 5,10-Methenyltetrahydrofolate <=> 10-Formyltetrahydrofolate. 5,10-Methenyltetrahydrofolate + H2O <=> 10-Formyltetrahydrofolate + H+ (R01655, EC 3.5.4.9). Catalysed by methylenetetrahydrofolate dehydrogenase (NADP+) / methenyltetrahydrofolate cyclohydrolase: folD; methenyltetrahydrofolate cyclohydrolase: fchA (G314FT_20320).
4) 10-Formyltetrahydrofolate <=> Tetrahydrofolate. Tetrahydrofolate + Formate + ATP <=> ADP + Orthophosphate + 10-Formyltetrahydrofolate (R00943, EC 6.3.4.3). Catalysed by formate--tetrahydrofolate ligase: fhs (G314FT_20310).

[Histidine degradation, histidine => N-formiminoglutamate => glutamate (module M00045, complete in this genome)]
1) L-Histidine <=> Urocanate. L-Histidine <=> Urocanate + Ammonia (R01168, EC 4.3.1.3). Catalysed by histidine ammonia-lyase: hutH (G314FT_20280).
2) Urocanate <=> 4-Imidazolone-5-propanoate. 4-Imidazolone-5-propanoate <=> Urocanate + H2O (R02914, EC 4.2.1.49). Catalysed by urocanate hydratase: hutU (G314FT_20240).
3) 4-Imidazolone-5-propanoate <=> N-Formimino-L-glutamate. 4-Imidazolone-5-propanoate + H2O <=> N-Formimino-L-glutamate (R02288, EC 3.5.2.7). Catalysed by imidazolonepropionase: hutI (G314FT_20250).
4) N-Formimino-L-glutamate <=> N-Formyl-L-glutamate. Reaction R02286. No gene is listed for this step.
5) N-Formyl-L-glutamate <=> L-Glutamate. Reaction R00525. No gene is listed for this step.
- Alternative to steps 4-5: N-Formimino-L-glutamate <=> L-Glutamate. 5-Formiminotetrahydrofolate + L-Glutamate <=> Tetrahydrofolate + N-Formimino-L-glutamate (R02287, EC 2.1.2.5). Catalysed by glutamate formiminotransferase / 5-formyltetrahydrofolate cyclo-ligase: G314FT_20330.

[Coenzyme A biosynthesis, pantothenate => CoA (module M00120, complete in this genome)]
1) Pantothenate <=> D-4'-Phosphopantothenate. ATP + Pantothenate <=> ADP + D-4'-Phosphopantothenate (R03018, EC 2.7.1.33). Catalysed by type I pantothenate kinase: coaA (G314FT_08160).
2) D-4'-Phosphopantothenate <=> (R)-4'-Phosphopantothenoyl-L-cysteine. CTP + D-4'-Phosphopantothenate + L-Cysteine <=> CMP + Diphosphate + (R)-4'-Phosphopantothenoyl-L-cysteine (R04231, EC 6.3.2.5). Catalysed by phosphopantothenate---cysteine ligase (CTP): coaBC_2 (G314FT_08530).
3) (R)-4'-Phosphopantothenoyl-L-cysteine <=> Pantetheine 4'-phosphate. (R)-4'-Phosphopantothenoyl-L-cysteine <=> Pantetheine 4'-phosphate + CO2 (R03269, EC 4.1.1.36). Catalysed by phosphopantothenoylcysteine decarboxylase: coaBC_1 (G314FT_08520).
4) Pantetheine 4'-phosphate <=> Dephospho-CoA. ATP + Pantetheine 4'-phosphate <=> Diphosphate + Dephospho-CoA (R03035, EC 2.7.7.3). Catalysed by pantetheine-phosphate adenylyltransferase: coaD (G314FT_11970).
5) Dephospho-CoA <=> CoA. ATP + Dephospho-CoA <=> ADP + CoA (R00130, EC 2.7.1.24). Catalysed by dephospho-CoA kinase: coaE (G314FT_15490).

[Fatty acid biosynthesis, initiation (module M00082, complete in this genome)]
1) Acetyl-CoA <=> Malonyl-CoA. ATP + Acetyl-CoA + HCO3- <=> ADP + Orthophosphate + Malonyl-CoA (R00742, EC 6.4.1.2). Catalysed by acetyl-CoA carboxylase, biotin carboxylase subunit: cfiB (G314FT_13500); acetyl-CoA carboxylase carboxyl transferase subunit alpha: accA (G314FT_13520); acetyl-CoA carboxylase carboxyl transferase subunit beta: accD (G314FT_13510); acetyl-CoA carboxylase biotin carboxyl carrier protein: accB (G314FT_13480).
2) Malonyl-CoA <=> Malonyl-[acyl-carrier protein]. Malonyl-CoA + Acyl-carrier protein <=> CoA + Malonyl-[acyl-carrier protein] (R01626, EC 2.3.1.39). Catalysed by [acyl-carrier-protein] S-malonyltransferase: fabD (G314FT_13450).
3) From the substrate of step 1: Acetyl-CoA <=> Acetyl-[acyl-carrier protein]. Reaction R01624. No gene is listed for this step.
4) Acetyl-[acyl-carrier protein] + Malonyl-[acyl-carrier protein] <=> Acetoacetyl-[acp]. Reaction R04355 (fabF), as in step 1 of module M00083.
- Alternative to steps 3-4: Acetyl-CoA + Malonyl-[acyl-carrier protein] <=> Acetoacetyl-[acp]. Acetyl-CoA + Malonyl-[acyl-carrier protein] <=> Acetoacetyl-[acp] + CoA + CO2 (R10707, EC 2.3.1.180). Catalysed by 3-oxoacyl-[acyl-carrier-protein] synthase III: fabH (G314FT_13420).

[Pyruvate oxidation, pyruvate => acetyl-CoA (module M00307, complete in this genome)]
1) Pyruvate + Thiamin diphosphate => 2-(alpha-Hydroxyethyl)thiamine diphosphate. Pyruvate + Thiamin diphosphate <=> 2-(alpha-Hydroxyethyl)thiamine diphosphate + CO2 (R00014, EC 1.2.4.1). Catalysed by pyruvate dehydrogenase E1 component subunit alpha: pdhA_1 (G314FT_09970), pdhA_2 (G314FT_18810); pyruvate dehydrogenase E1 component subunit beta: pdhB_1 (G314FT_09980), pdhB_2 (G314FT_18800).
2) 2-(alpha-Hydroxyethyl)thiamine diphosphate + Enzyme N6-(lipoyl)lysine <=> [Dihydrolipoyllysine-residue acetyltransferase] S-acetyldihydrolipoyllysine + Thiamin diphosphate (R03270, EC 1.2.4.1). Catalysed by pyruvate dehydrogenase E1 component subunit alpha: pdhA_1, pdhA_2; pyruvate dehydrogenase E1 component subunit beta: pdhB_1, pdhB_2.
3) [Dihydrolipoyllysine-residue acetyltransferase] S-acetyldihydrolipoyllysine => Acetyl-CoA + Enzyme N6-(dihydrolipoyl)lysine. Acetyl-CoA + Enzyme N6-(dihydrolipoyl)lysine <=> CoA + [Dihydrolipoyllysine-residue acetyltransferase] S-acetyldihydrolipoyllysine (R02569, EC 2.3.1.12). Catalysed by pyruvate dehydrogenase E2 component (dihydrolipoyllysine-residue acetyltransferase): pdhC_1 (G314FT_09990), pdhC_2 (G314FT_18790).
- Alternative to steps 1-3: Pyruvate <=> Acetyl-CoA. Pyruvate + CoA + NAD+ <=> Acetyl-CoA + CO2 + NADH + H+ (R00209, EC 1.2.1.104). Catalysed by pyruvate dehydrogenase E1 component subunit alpha: pdhA_1, pdhA_2; pyruvate dehydrogenase E1 component subunit beta: pdhB_1, pdhB_2; dihydrolipoyl dehydrogenase: pdhD_1 (G314FT_10000), pdhD_2 (G314FT_18830); pyruvate dehydrogenase E2 component (dihydrolipoyllysine-residue acetyltransferase): pdhC_1, pdhC_2. Alternatively: 2 Reduced ferredoxin + Acetyl-CoA + CO2 + 2 H+ <=> 2 Oxidized ferredoxin + Pyruvate + CoA (R01196, EC 1.2.7.1). Catalysed by pyruvate-ferredoxin/flavodoxin oxidoreductase: G314FT_10450. Alternatively: Pyruvate + CoA + Oxidized flavodoxin <=> Acetyl-CoA + CO2 + Reduced flavodoxin (R10866, EC 1.2.8.1). Catalysed by pyruvate-ferredoxin/flavodoxin oxidoreductase: G314FT_10450.
4) Enzyme N6-(dihydrolipoyl)lysine <=> Enzyme N6-(lipoyl)lysine. Enzyme N6-(dihydrolipoyl)lysine + NAD+ <=> Enzyme N6-(lipoyl)lysine + NADH + H+ (R07618, EC 1.8.1.4). Catalysed by dihydrolipoyl dehydrogenase: pdhD_1, pdhD_2.

[Thiamine salvage pathway, HMP/HET => TMP (module M00899, complete in this genome)]
1) 5-(2-Hydroxyethyl)-4-methylthiazole <=> 4-Methyl-5-(2-phosphooxyethyl)thiazole. ATP + 5-(2-Hydroxyethyl)-4-methylthiazole <=> ADP + 4-Methyl-5-(2-phosphooxyethyl)thiazole (R04448, EC 2.7.1.50). Catalysed by hydroxyethylthiazole kinase: thiM (G314FT_07220).
2) New starting compound: 4-Amino-5-hydroxymethyl-2-methylpyrimidine <=> 4-Amino-2-methyl-5-(phosphooxymethyl)pyrimidine. ATP + 4-Amino-5-hydroxymethyl-2-methylpyrimidine <=> ADP + 4-Amino-2-methyl-5-(phosphooxymethyl)pyrimidine (R03471, EC 2.7.1.49). Catalysed by hydroxymethylpyrimidine/phosphomethylpyrimidine kinase: thiD (G314FT_07240).
3) 4-Amino-2-methyl-5-(phosphooxymethyl)pyrimidine <=> 4-Amino-5-hydroxymethyl-2-methylpyrimidine diphosphate. ATP + 4-Amino-2-methyl-5-(phosphooxymethyl)pyrimidine <=> ADP + 4-Amino-5-hydroxymethyl-2-methylpyrimidine diphosphate (R04509, EC 2.7.4.7). Catalysed by hydroxymethylpyrimidine/phosphomethylpyrimidine kinase: thiD.
4) 4-Amino-5-hydroxymethyl-2-methylpyrimidine diphosphate + 4-Methyl-5-(2-phosphooxyethyl)thiazole <=> Thiamin monophosphate. 4-Amino-5-hydroxymethyl-2-methylpyrimidine diphosphate + 4-Methyl-5-(2-phosphooxyethyl)thiazole <=> Diphosphate + Thiamin monophosphate (R03223, EC 2.5.1.3). Catalysed by thiamine-phosphate pyrophosphorylase: thiE (G314FT_07230).

[C10-C20 isoprenoid biosynthesis, bacteria (module M00364, complete in this genome)]
1) Dimethylallyl diphosphate + Isopentenyl diphosphate <=> Geranyl diphosphate. Dimethylallyl diphosphate + Isopentenyl diphosphate <=> Diphosphate + Geranyl diphosphate (R01658, EC 2.5.1.1). Catalysed by geranylgeranyl diphosphate synthase, type II: G314FT_00530.
2) Geranyl diphosphate + Isopentenyl diphosphate <=> trans,trans-Farnesyl diphosphate. Geranyl diphosphate + Isopentenyl diphosphate <=> Diphosphate + trans,trans-Farnesyl diphosphate (R02003, EC 2.5.1.10). Catalysed by geranylgeranyl diphosphate synthase, type II: G314FT_00530.
3) trans,trans-Farnesyl diphosphate + Isopentenyl diphosphate <=> Geranylgeranyl diphosphate. trans,trans-Farnesyl diphosphate + Isopentenyl diphosphate <=> Diphosphate + Geranylgeranyl diphosphate (R02061, EC 2.5.1.29). Catalysed by geranylgeranyl diphosphate synthase, type II: G314FT_00530.

[Proline biosynthesis, glutamate => proline (module M00015, complete in this genome)]
1) L-Glutamate <=> L-Glutamyl 5-phosphate. ATP + L-Glutamate <=> ADP + L-Glutamyl 5-phosphate (R00239, EC 2.7.2.11). Catalysed by glutamate 5-kinase: proB (G314FT_07500).
2) L-Glutamyl 5-phosphate <=> L-Glutamate 5-semialdehyde. L-Glutamate 5-semialdehyde + Orthophosphate + NADP+ <=> L-Glutamyl 5-phosphate + NADPH + H+ (R03313, EC 1.2.1.41). Catalysed by glutamate-5-semialdehyde dehydrogenase: proA (G314FT_07490).
3) L-Glutamate 5-semialdehyde <=> (S)-1-Pyrroline-5-carboxylate. L-Glutamate 5-semialdehyde <=> (S)-1-Pyrroline-5-carboxylate + H2O (R03314). Non-enzymatic.
4) (S)-1-Pyrroline-5-carboxylate <=> L-Proline. L-Proline + NADP+ <=> (S)-1-Pyrroline-5-carboxylate + NADPH + H+ (R01251, EC 1.5.1.2). Catalysed by pyrroline-5-carboxylate reductase: proC (G314FT_14740).

[UDP-Glc biosynthesis, Glc => UDP-Glc (module M00549, complete in this genome)]
1) alpha-D-Glucose <=> alpha-D-Glucose 6-phosphate. Reaction R01786 (glcK), as in step 1 of module M00001.
2) alpha-D-Glucose 6-phosphate <=> D-Glucose 1-phosphate. D-Glucose 1-phosphate <=> alpha-D-Glucose 6-phosphate (R00959, EC 5.4.2.2). Catalysed by phosphoglucomutase: pgcA (G314FT_13760).
3) D-Glucose 1-phosphate <=> UDP-glucose. UTP + D-Glucose 1-phosphate <=> Diphosphate + UDP-glucose (R00289, EC 2.7.7.9). Catalysed by UTP--glucose-1-phosphate uridylyltransferase: gtaB (G314FT_12720).

[Cysteine biosynthesis, serine => cysteine (module M00021, complete in this genome)]
1) L-Serine <=> O-Acetyl-L-serine. L-Serine + Acetyl-CoA <=> O-Acetyl-L-serine + CoA (R00586, EC 2.3.1.30). Catalysed by serine O-acetyltransferase: G314FT_02680.
2) O-Acetyl-L-serine + Hydrogen sulfide <=> L-Cysteine. O-Acetyl-L-serine + Hydrogen sulfide <=> L-Cysteine + Acetate (R00897, EC 2.5.1.47). Catalysed by cysteine synthase: cysK (G314FT_02670).

[Phosphate acetyltransferase-acetate kinase pathway, acetyl-CoA => acetate (module M00579, complete in this genome)]
1) Acetyl-CoA <=> Acetyl phosphate. Acetyl-CoA + Orthophosphate <=> CoA + Acetyl phosphate (R00230, EC 2.3.1.8). Catalysed by phosphate acetyltransferase: pta_1 (G314FT_01610); putative phosphotransacetylase: pduL (G314FT_01640).
2) Acetyl phosphate <=> Acetate. ATP + Acetate <=> ADP + Acetyl phosphate (R00315, EC 2.7.2.1). Catalysed by acetate kinase: ackA (G314FT_08380).

[Tetrahydrofolate biosynthesis, GTP => THF (module M00126, partly present)]
1) GTP <=> Formamidopyrimidine nucleoside triphosphate. GTP + H2O <=> Formamidopyrimidine nucleoside triphosphate (R00428, EC 3.5.4.16). Catalysed by GTP cyclohydrolase IA: folE (G314FT_18180).
2) Formamidopyrimidine nucleoside triphosphate <=> 2,5-Diaminopyrimidine nucleoside triphosphate. Formamidopyrimidine nucleoside triphosphate + H2O <=> 2,5-Diaminopyrimidine nucleoside triphosphate + Formate (R05046, EC 3.5.4.16). Catalysed by GTP cyclohydrolase IA: folE.
3) 2,5-Diaminopyrimidine nucleoside triphosphate <=> 2,5-Diamino-6-(5'-triphosphoryl-3',4'-trihydroxy-2'-oxopentyl)-amino-4-oxopyrimidine (R05048, EC 3.5.4.16). Catalysed by GTP cyclohydrolase IA: folE.
4) 2,5-Diamino-6-(5'-triphosphoryl-3',4'-trihydroxy-2'-oxopentyl)-amino-4-oxopyrimidine <=> 7,8-Dihydroneopterin 3'-triphosphate. 7,8-Dihydroneopterin 3'-triphosphate + H2O <=> 2,5-Diamino-6-(5'-triphosphoryl-3',4'-trihydroxy-2'-oxopentyl)-amino-4-oxopyrimidine (R04639, EC 3.5.4.16). Catalysed by GTP cyclohydrolase IA: folE.
5) 7,8-Dihydroneopterin 3'-triphosphate <=> Dihydroneopterin phosphate. Reaction R04638. No gene is listed for this step.
6) Dihydroneopterin phosphate <=> 7,8-Dihydroneopterin. Reaction R04621. No gene is listed for this step.
7) 7,8-Dihydroneopterin <=> 6-(Hydroxymethyl)-7,8-dihydropterin. 7,8-Dihydroneopterin <=> Glycolaldehyde + 6-(Hydroxymethyl)-7,8-dihydropterin (R03504, EC 4.1.2.25). Catalysed by 7,8-dihydroneopterin aldolase/epimerase/oxygenase: folB (G314FT_18200).
8) 6-(Hydroxymethyl)-7,8-dihydropterin <=> 6-Hydroxymethyl-7,8-dihydropterin diphosphate. ATP + 6-(Hydroxymethyl)-7,8-dihydropterin <=> AMP + 6-Hydroxymethyl-7,8-dihydropterin diphosphate (R03503, EC 2.7.6.3). Catalysed by 2-amino-4-hydroxy-6-hydroxymethyldihydropteridine diphosphokinase: G314FT_18190.
9) From the product of step 7: 6-(Hydroxymethyl)-7,8-dihydropterin <=> Dihydropteroate. 6-(Hydroxymethyl)-7,8-dihydropterin + 4-Aminobenzoate <=> Dihydropteroate + H2O (R03066, EC 2.5.1.15). Catalysed by dihydropteroate synthase: folP (G314FT_18160).
10) From the product of step 8: 6-Hydroxymethyl-7,8-dihydropterin diphosphate <=> Dihydropteroate. 6-Hydroxymethyl-7,8-dihydropterin diphosphate + 4-Aminobenzoate <=> Diphosphate + Dihydropteroate (R03067, EC 2.5.1.15). Catalysed by dihydropteroate synthase: folP.
11) Dihydropteroate <=> Dihydrofolate. ATP + Dihydropteroate + L-Glutamate <=> ADP + Orthophosphate + Dihydrofolate (R02237, EC 6.3.2.12, 6.3.2.17). Catalysed by dihydrofolate synthase / folylpolyglutamate synthase: fpgS (G314FT_07740).
12) Dihydrofolate <=> Tetrahydrofolate. Tetrahydrofolate + NAD+ <=> Dihydrofolate + NADH + H+ (R00936, EC 1.5.1.3). Catalysed by dihydrofolate reductase: folA (G314FT_17540). Alternatively: Tetrahydrofolate + NADP+ <=> Dihydrofolate + NADPH + H+ (R00939, EC 1.5.1.3). Catalysed by dihydrofolate reductase: folA.

[Pentose phosphate pathway (Pentose phosphate cycle) (module M00004, partly present)]
1) beta-D-Glucose 6-phosphate <=> D-Glucono-1,5-lactone 6-phosphate. Reaction R02736 (zwf), as in step 1 of module M00006. Alternatively: Reaction R10907 (zwf), as in step 1 of module M00006.
2) D-Glucono-1,5-lactone 6-phosphate <=> 6-Phospho-D-gluconate. Reaction R02035 (pgl), as in step 2 of module M00006.
3) 6-Phospho-D-gluconate <=> D-Ribulose 5-phosphate. Reaction R01528 (gnd_1, gnd_2), as in step 3 of module M00006. Alternatively: Reaction R10221 (gnd_1, gnd_2), as in step 3 of module M00006.
